Pathway: 2-Oxocarboxylic acid metabolism - Candidatus Arthromitus sp. SFB-rat-Yit
KEGG pathway asb01210
Organism: Candidatus Arthromitus sp. SFB-rat-Yit (Prokaryotes > Bacteria > Clostridia > Neoarthromitus)
Derived from the reference map by orthology, which does not show that the pathway is active here.
Class: Pathway map

2-Oxocarboxylic acids, also called 2-oxo acids and alpha-keto acids, are the most elementary set of metabolites that includes pyruvate (2-oxopropanoate), 2-oxobutanoate, oxaloacetate (2-oxosuccinate) and 2-oxoglutarate. This diagram illustrates the architecture of chain extension and modification reaction modules for 2-oxocarboxylic acids. The chain extension module RM001 is a tricarboxylic pathway where acetyl-CoA derived carbon is used to extend the chain length by one. The chain modification modules RM002 (including RM032) and RM033, together with a reductive amination step (RC00006 or RC00036), generate basic and branched-chain amino acids, respectively. The modification module RM030 is used in the biosynthesis of glucosinolates, a class of plant secondary metabolites, for conversion to oxime followed by addition of thio-glucose moiety. Furthermore, the chain extension from 2-oxoadipate to 2-oxosuberate is followed by coenzyme B biosynthesis in methonogenic archaea.

Reactions
- 3-Methyl-2-oxobutanoic acid <=> L-Valine. L-Valine + 2-Oxoglutarate <=> 3-Methyl-2-oxobutanoic acid + L-Glutamate (R01214, EC 2.6.1.42). Catalysed by branched-chain amino acid aminotransferase: ilvE1 (RATSFB_0451), ilvE1 (RATSFB_0465).
- (S)-3-Methyl-2-oxopentanoic acid <=> L-Isoleucine. L-Isoleucine + 2-Oxoglutarate <=> (S)-3-Methyl-2-oxopentanoic acid + L-Glutamate (R02199, EC 2.6.1.42). Catalysed by branched-chain amino acid aminotransferase: ilvE1.
- L-Aspartate => 4-Phospho-L-aspartate. ATP + L-Aspartate <=> ADP + 4-Phospho-L-aspartate (R00480, EC 2.7.2.4). Catalysed by aspartate kinase: lysC (RATSFB_0093), RATSFB_0621.
- 4-Phospho-L-aspartate => L-Aspartate 4-semialdehyde. L-Aspartate 4-semialdehyde + Orthophosphate + NADP+ <=> 4-Phospho-L-aspartate + NADPH + H+ (R02291, EC 1.2.1.11). Catalysed by aspartate-semialdehyde dehydrogenase: asd (RATSFB_0398).
- Links 2-Oxoglutarate + L-Phenylalanine and L-Glutamate + Phenylpyruvate. L-Phenylalanine + 2-Oxoglutarate <=> Phenylpyruvate + L-Glutamate (R00694, EC 2.6.1.1). Catalysed by aspartate aminotransferase: aspB (RATSFB_0644).
- Links 2-Oxoglutarate + L-Tyrosine and L-Glutamate + 3-(4-Hydroxyphenyl)pyruvate. L-Tyrosine + 2-Oxoglutarate <=> 3-(4-Hydroxyphenyl)pyruvate + L-Glutamate (R00734, EC 2.6.1.1). Catalysed by aspartate aminotransferase: aspB.
- 2-Oxoglutarate => Succinyl-CoA. 2 Reduced ferredoxin + Succinyl-CoA + CO2 + 2 H+ <=> 2 Oxidized ferredoxin + 2-Oxoglutarate + CoA (R01197, EC 1.2.7.11, 1.2.7.3). Catalysed by 2-oxoglutarate/2-oxoacid ferredoxin oxidoreductase subunit alpha: RATSFB_1179; 2-oxoglutarate/2-oxoacid ferredoxin oxidoreductase subunit beta: RATSFB_1178; 2-oxoglutarate ferredoxin oxidoreductase subunit delta: RATSFB_1180; 2-oxoglutarate ferredoxin oxidoreductase subunit gamma: porG (RATSFB_1177).
- Pyruvate => Acetyl-CoA. 2 Reduced ferredoxin + Acetyl-CoA + CO2 + 2 H+ <=> 2 Oxidized ferredoxin + Pyruvate + CoA (R01196, EC 1.2.7.1, 1.2.7.11). Catalysed by 2-oxoglutarate/2-oxoacid ferredoxin oxidoreductase subunit alpha: RATSFB_1179; 2-oxoglutarate/2-oxoacid ferredoxin oxidoreductase subunit beta: RATSFB_1178; pyruvate-ferredoxin/flavodoxin oxidoreductase: nifJ (RATSFB_0460).
- Pyruvate => Acetyl-CoA. Pyruvate + CoA + Oxidized flavodoxin <=> Acetyl-CoA + CO2 + Reduced flavodoxin (R10866, EC 1.2.8.1). Catalysed by pyruvate-ferredoxin/flavodoxin oxidoreductase: nifJ.
- 2-Oxobutanoate <=> (S)-2-Aminobutanoate. (S)-2-Aminobutanoate + 2-Oxoglutarate <=> 2-Oxobutanoate + L-Glutamate (R10991, EC 2.6.1.42). Catalysed by branched-chain amino acid aminotransferase: ilvE1.
- Oxaloacetate <=> L-Aspartate. L-Aspartate + 2-Oxoglutarate <=> Oxaloacetate + L-Glutamate (R00355, EC 2.6.1.1). Catalysed by aspartate aminotransferase: aspB.
- 4-Methyl-2-oxopentanoate <=> L-Leucine. L-Leucine + 2-Oxoglutarate <=> 4-Methyl-2-oxopentanoate + L-Glutamate (R01090, EC 2.6.1.42). Catalysed by branched-chain amino acid aminotransferase: ilvE1.
- Links 2-Oxo-5-methylthiopentanoic acid and Homomethionine. 2-Oxo-5-methylthiopentanoic acid + L-Amino acid <=> Homomethionine + 2-Oxo acid (R08622, EC 2.6.1.-). Catalysed by branched-chain amino acid aminotransferase: ilvE1.
- Links 2-Oxo-6-methylthiohexanoic acid and Dihomomethionine. 2-Oxo-6-methylthiohexanoic acid + L-Amino acid <=> Dihomomethionine + 2-Oxo acid (R08626, EC 2.6.1.-). Catalysed by branched-chain amino acid aminotransferase: ilvE1.

Modules complete in this genome
- Pyruvate oxidation, pyruvate => acetyl-CoA (M00307)
